partial TCA cycle (obligate autotrophs) in an organism or community that the file does not name
Subsystem of filtered-Reactions.tbl (DriesClose/Validation-PaRMMoSaHN), a genome-scale metabolic model of an organism or community that the file does not name. It holds 14 reactions and 2 genes.

1. citrate hydroxymutase, EC 4.2.1.3, 4.2.1.4
   Citrate ⇌ Isocitrate  (cytosol)
   Genes: KDHFCO_03380
   KEGG R01324; MetaNetX MNXR95384

2. Isocitrate:NADP+ oxidoreductase (decarboxylating), EC 1.1.1.42
   NADP + Isocitrate → CO2 + 2-Oxoglutarate + NADPH  (cytosol)
   Genes: KDHFCO_03385
   KEGG R00267; MetaNetX MNXR100781

3. Isocitrate:NADP+ oxidoreductase (decarboxylating), EC 1.1.1.42
   NADP + Isocitrate ⇌ H+ + NADPH + Oxalosuccinate  (cytosol)
   Genes: KDHFCO_03385
   KEGG R01899; MetaNetX MNXR105340

4. oxalosuccinate carboxy-lyase (2-oxoglutarate-forming), EC 1.1.1.42
   H+ + Oxalosuccinate → CO2 + 2-Oxoglutarate  (cytosol)
   Genes: KDHFCO_03385
   KEGG R00268; MetaNetX MNXR105305

5. Isocitrate:NADP+ oxidoreductase, EC 1.1.1.42
   NADP + D-threo-Isocitric acid ⇌ H+ + NADPH + Oxalosuccinate  (cytosol)
   Genes: KDHFCO_03385

6. Isocitrate:NADP+ oxidoreductase, EC 1.1.1.42
   NADP + D-erythro-Isocitric acid ⇌ H+ + NADPH + Oxalosuccinate  (cytosol)
   Genes: KDHFCO_03385

7. isocitrate hydro-lyase (cis-aconitate-forming), EC 4.2.1.3, 4.2.1.4
   Isocitrate ⇌ H2O + cis-Aconitate  (cytosol)
   Genes: KDHFCO_03380
   KEGG R01900; MetaNetX MNXR95387

8. citrate hydro-lyase (cis-aconitate-forming), EC 4.2.1.3, 4.2.1.4
   Citrate ⇌ H2O + cis-Aconitate  (cytosol)
   Genes: KDHFCO_03380
   KEGG R01325; MetaNetX MNXR95386

9. isocitrate hydro-lyase (cis-aconitate-forming), EC 4.2.1.3, 4.2.1.4
   D-threo-Isocitric acid ⇌ H2O + cis-Aconitate  (cytosol)
   Genes: KDHFCO_03380

10. isocitrate hydro-lyase (cis-aconitate-forming), EC 4.2.1.3, 4.2.1.4
   D-erythro-Isocitric acid ⇌ H2O + cis-Aconitate  (cytosol)
   Genes: KDHFCO_03380

11. citrate hydroxymutase, EC 4.2.1.3, 4.2.1.4
   Citrate ⇌ D-threo-Isocitric acid  (cytosol)
   Genes: KDHFCO_03380

12. Isocitrate:NADP+ oxidoreductase (decarboxylating), EC 1.1.1.42
   NADP + D-threo-Isocitric acid → CO2 + 2-Oxoglutarate + NADPH  (cytosol)
   Genes: KDHFCO_03385

13. citrate hydroxymutase, EC 4.2.1.3, 4.2.1.4
   Citrate ⇌ D-erythro-Isocitric acid  (cytosol)
   Genes: KDHFCO_03380

14. Isocitrate:NADP+ oxidoreductase (decarboxylating), EC 1.1.1.42
   NADP + D-erythro-Isocitric acid → CO2 + 2-Oxoglutarate + NADPH  (cytosol)
   Genes: KDHFCO_03385

Genes: KDHFCO_03385, KDHFCO_03380